One subsystem of bg11-EX_photon_e:478.046-control_9h_30Context_Model (extrevaro/e-merlin), a genome-scale metabolic model of an organism or community that the file does not name: 3 reactions and 3 genes.
The model file names no subsystems; reactions are grouped by the subsystem or pathway that their identifiers have in BiGG, VMH, KEGG or MetaCyc, so a group may be only a fragment of its pathway.

reaction | equation | compartment | EC | gene rule | PMID
Alpha glucosidase | H2O + Maltose C12H22O11 -> 2 D-Glucose | cytosol | 3.2.1.20 | SGL_RS03010 | -
Glucosylglycerol-phosphate synthase | ADPglucose C16H23N5O15P2 + Glycerol 3-phosphate -> ADP C10H12N5O10P2 + H+ + 2-(beta-D-Glucosyl)-sn-glycerol 3-phosphate | cytosol | 2.4.1.213 | SGL_RS11085 | -
Glucosylglycerol 3-phosphatase | H2O + 2-(beta-D-Glucosyl)-sn-glycerol 3-phosphate -> Phosphate + 2-(beta-D-Glucosyl)-sn-glycerol | cytosol | 3.1.3.69 | SGL_RS17630 | -

Subsystem: Starch and sucrose metabolism